AGORA2 Salmonella enterica subsp enterica serovar Dublin str SL1438: CoA synthesis
Organism: Salmonella enterica subsp enterica serovar Dublin str SL1438
13 reactions and 12 genes.

reaction | equation | compartment | EC | gene rule | PMID
r0578: ATP:Pantothenate 4-Phosphotransferase | ATP + pantetheine ⇌ ADP + H+ + Pantetheine 4-phosphate | cytosol | 2.7.1.33 | 687915.3.3391_7.peg | -
PTPAT: Phosphopantetheine Adenylyltransferase (Ec 2.7.7.3) | ATP + H+ + Pantetheine 4-phosphate → Dephospho-CoA + Diphosphate | cytosol | - | 687915.3.2494_15.peg | -
DPCOAK: Dephospho Coenzyme A Kinase | ATP + Dephospho-CoA → ADP + CoA + H+ | cytosol | 2.7.1.24 | 687915.3.4673_12.peg | -
2DHPL: 2 dehydropantoate formaldehyde lyase 3 methyl 2 oxobutanoate forming | 2-Dehydropantoate ⇌ 3-methyl-2-oxobutanoate + formaldehyde | cytosol | - | SEEDSL_RS40635 | -
MOHMT: 3-methyl-2-oxobutanoate hydroxymethyltransferase | 3-methyl-2-oxobutanoate + H2O + 5,10-Methylenetetrahydrofolate → 2-Dehydropantoate + 5,6,7,8-Tetrahydrofolate | cytosol | 2.1.2.11 | 687915.3.4626.peg | -
DPR: 2-dehydropantoate 2-reductase | 2-Dehydropantoate + H+ + NADPH → NADP+ + (R)-Pantoate | cytosol | 1.1.1.169 | 687915.3.3107.peg or 687915.3.883.peg | -
PANTS: pantothenate synthase | beta-alanine + ATP + (R)-Pantoate → AMP + H+ + (R)-Pantothenate + Diphosphate | cytosol | 6.3.2.1 | 687915.3.4627.peg | -
PNTK: Pantothenate Kinase | ATP + (R)-Pantothenate → D-4-Phosphopantothenate + ADP + H+ | cytosol | 2.7.1.33 | 687915.3.3391_7.peg | -
PPNCL3: Phosphopantothenate-Cysteine Ligase | D-4-Phosphopantothenate + ATP + L-cysteine → N-((R)-4-Phosphopantothenoyl)-L-cysteine + AMP + H+ + Diphosphate | cytosol | 6.3.2.-, 6.3.2.5 | SEEDSL_RS36890 | -
PPCDC: Phosphopantothenoylcysteine Decarboxylase | N-((R)-4-Phosphopantothenoyl)-L-cysteine + H+ → CO2 + Pantetheine 4-phosphate | cytosol | 4.1.1.36 | 687915.3.2489.peg | -
r0671: (R)-4-Phosphopantothenate:L-Cysteine Ligase Ec:6.3.2.5 | D-4-Phosphopantothenate + CTP + L-cysteine → N-((R)-4-Phosphopantothenoyl)-L-cysteine + CMP + H+ + Diphosphate | cytosol | 6.3.2.5 | 687915.3.2489.peg | -
ACPS1: acyl-carrier protein synthase | apoprotein + CoA → acyl carrier protein + H+ + adenosine 3,5-bismonophosphate(4-) | cytosol | 2.7.8.7 | SEEDSL_RS29610 | -
ACPpds: [acyl-carrier-protein] phosphodiesterase | acyl carrier protein + H2O → apoprotein + H+ + Pantetheine 4-phosphate | cytosol | 3.1.4.14 | SEEDSL_RS39515 | -

Genes: SEEDSL_RS40635, SEEDSL_RS29610, SEEDSL_RS39515, 687915.3.4673_12.peg, 687915.3.3107.peg, 687915.3.883.peg, 687915.3.4626.peg, 687915.3.4627.peg, 687915.3.3391_7.peg, 687915.3.2489.peg, SEEDSL_RS36890, 687915.3.2494_15.peg